Nicotinate and nicotinamide metabolism in an organism or community that the file does not name
Subsystem of SRR9206203.asm1 (Gibbons-Lab/2021_microbiome_course_data), a genome-scale metabolic model of an organism or community that the file does not name. It holds 3 reactions and 2 genes.
The model file names no subsystems; reactions are grouped by the subsystem or pathway that their identifiers have in BiGG, VMH, KEGG or MetaCyc, so a group may be only a fragment of its pathway.

1. L-aspartate oxidase (ASPO2), EC 1.4.1.21
   L-Aspartate + Nicotinamide adenine dinucleotide => 2 H+ + Iminoaspartate + Nicotinamide adenine dinucleotide - reduced  (cytosol)
   Genes: k141_441_25

2. L-aspartate oxidase (ASPO2y), EC 1.4.1.21
   L-Aspartate + Nicotinamide adenine dinucleotide phosphate => 2 H+ + Iminoaspartate + Nicotinamide adenine dinucleotide phosphate - reduced  (cytosol)
   Genes: k141_441_25

3. NAPRTase (rev) (NAPRT), EC 2.4.2.11
   H+ + Nicotinate + 5-Phospho-alpha-D-ribose 1-diphosphate <=> Nicotinate D-ribonucleotide + Diphosphate  (cytosol)
   Genes: k141_393_21

Genes: k141_441_25, k141_393_21